inulin degradation in an organism or community that the file does not name
Subsystem of BV (cumbof/muODE), a genome-scale metabolic model of an organism or community that the file does not name. It holds 5 reactions and 1 gene.

- H2O + Melitose -> D-Fructose + Melibiose in the cytosol. Raffinose fructohydrolase (EC 3.2.1.26, 3.2.1.48), encoded by CP000139_1_1692.
- H2O + Stachyose -> D-Fructose + Manninotriose in the cytosol. Stachyose fructohydrolase (EC 3.2.1.26, 3.2.1.48), encoded by CP000139_1_1692.
- H2O + 6-Phosphosucrose -> D-glucose-6-phosphate + D-Fructose in the cytosol. Sucrose 6-phosphate fructohydrolase (EC 3.2.1.26, 3.2.1.48), encoded by CP000139_1_1692.
- H2O + Sucrose -> ALPHA-D-GLUCOSE + FRUCTOSE in the cytosol. sucrose alpha-glucohydrolase (EC 3.2.1.26, 3.2.1.48), encoded by CP000139_1_1692.
- H2O + 6-Phosphosucrose -> 6-O-phosphonato-alpha-D-glucopyranose + FRUCTOSE in the cytosol. R06102 (EC 3.2.1.26, 3.2.1.48), encoded by CP000139_1_1692.